Mucin O-glycan degradation in [Ruminococcus] torques ATCC 27756 (part 2 of 6)
Subsystem of Ruminococcus torques ATCC 27756 (Venkateshwaran-32/microbiome_butyrate_production_research-), a genome-scale metabolic model of [Ruminococcus] torques ATCC 27756. It holds 878 reactions and 18 genes.

reaction | equation | compartment | EC | gene rule | PMID
BHEXNACASE_OGLYCAN45e: Beta-N-acetylhexosaminidase, mucin-type O-glycans, extracellular | released mucin-type O-glycan No 137 + H2O → released mucin-type O-glycan No 195 + N-acetyl-D-glucosamine | extracellular | - | 411460.6.peg.22 or 411460.6.peg.1627 or 411460.6.peg.2034 | -
AGALASE_OGLYCAN61e: Alpha-galactosidase, mucin-type O-glycans, extracellular | released mucin-type O-glycan No 195 + H2O → released mucin-type O-glycan No 22 + D-Galactose | extracellular | - | 411460.6.peg.1920 or 411460.6.peg.2203 | -
FUCASE_OGLYCAN154e: Alpha-L-fucosidase, mucin-type O-glycans, extracellular | released mucin-type O-glycan No 195 + H2O → released mucin-type O-glycan No 196 + L-fucose | extracellular | - | 411460.6.peg.1649 or 411460.6.peg.1986 or 411460.6.peg.2451 | -
AGALASE_OGLYCAN62e: Alpha-galactosidase, mucin-type O-glycans, extracellular | released mucin-type O-glycan No 196 + H2O → Beta-1,3-Galactose-N-acetylgalactosamine + D-Galactose | extracellular | - | 411460.6.peg.1920 or 411460.6.peg.2203 | -
FUCASE_OGLYCAN128e: Alpha-L-fucosidase, mucin-type O-glycans, extracellular | released mucin-type O-glycan No 137 + H2O → released mucin-type O-glycan No 158 + L-fucose | extracellular | - | 411460.6.peg.1649 or 411460.6.peg.1986 or 411460.6.peg.2451 | -
AGALASE_OGLYCAN56e: Alpha-galactosidase, mucin-type O-glycans, extracellular | released mucin-type O-glycan No 158 + H2O → released Core 2 + D-Galactose | extracellular | - | 411460.6.peg.1920 or 411460.6.peg.2203 | -
BHEXNACASE_OGLYCAN52e: Beta-N-acetylhexosaminidase, mucin-type O-glycans, extracellular | released mucin-type O-glycan No 158 + H2O → released mucin-type O-glycan No 196 + N-acetyl-D-glucosamine | extracellular | - | 411460.6.peg.22 or 411460.6.peg.1627 or 411460.6.peg.2034 | -
FUCASE_OGLYCAN222e: Alpha-L-fucosidase, mucin-type O-glycans, extracellular | released mucin-type O-glycan No 95 + H2O → released mucin-type O-glycan No 97 + L-fucose | extracellular | - | 411460.6.peg.1649 or 411460.6.peg.1986 or 411460.6.peg.2451 | -
AGALASE_OGLYCAN78e: Alpha-galactosidase, mucin-type O-glycans, extracellular | released mucin-type O-glycan No 97 + H2O → released mucin-type O-glycan No 78 + D-Galactose | extracellular | - | 411460.6.peg.1920 or 411460.6.peg.2203 | -
BGALASE_OGLYCAN145e: Beta-galactosidase, mucin-type O-glycans, extracellular | released mucin-type O-glycan No 97 + H2O → released mucin-type O-glycan No 158 + D-Galactose | extracellular | - | 411460.6.peg.1580 or 411460.6.peg.1891 or 411460.6.peg.1925 or 411460.6.peg.2024 | -
FUCASE_OGLYCAN205e: Alpha-L-fucosidase, mucin-type O-glycans, extracellular | released mucin-type O-glycan No 71 + H2O → released mucin-type O-glycan No 96 + L-fucose | extracellular | - | 411460.6.peg.1649 or 411460.6.peg.1986 or 411460.6.peg.2451 | -
AGALASE_OGLYCAN77e: Alpha-galactosidase, mucin-type O-glycans, extracellular | released mucin-type O-glycan No 96 + H2O → released mucin-type O-glycan No 28 + D-Galactose | extracellular | - | 411460.6.peg.1920 or 411460.6.peg.2203 | -
FUCASE_OGLYCAN223e: Alpha-L-fucosidase, mucin-type O-glycans, extracellular | released mucin-type O-glycan No 96 + H2O → released mucin-type O-glycan No 97 + L-fucose | extracellular | - | 411460.6.peg.1649 or 411460.6.peg.1986 or 411460.6.peg.2451 | -
AGALASE_OGLYCAN69e: Alpha-galactosidase, mucin-type O-glycans, extracellular | released mucin-type O-glycan No 56 + H2O → released mucin-type O-glycan No 55 + D-Galactose | extracellular | - | 411460.6.peg.1920 or 411460.6.peg.2203 | -
FUCASE_OGLYCAN187e: Alpha-L-fucosidase, mucin-type O-glycans, extracellular | released mucin-type O-glycan No 55 + H2O → released mucin-type O-glycan No 98 + L-fucose | extracellular | - | 411460.6.peg.1649 or 411460.6.peg.1986 or 411460.6.peg.2451 | -
BGALASE_OGLYCAN146e: Beta-galactosidase, mucin-type O-glycans, extracellular | released mucin-type O-glycan No 98 + H2O → released mucin-type O-glycan No 32 + D-Galactose | extracellular | - | 411460.6.peg.1580 or 411460.6.peg.1891 or 411460.6.peg.1925 or 411460.6.peg.2024 | -
BHEXNACASE_OGLYCAN78e: Beta-N-acetylhexosaminidase, mucin-type O-glycans, extracellular | released mucin-type O-glycan No 32 + H2O → released mucin-type O-glycan No 26 + N-acetyl-D-glucosamine | extracellular | - | 411460.6.peg.22 or 411460.6.peg.1627 or 411460.6.peg.2034 | -
FUCASE_OGLYCAN166e: Alpha-L-fucosidase, mucin-type O-glycans, extracellular | released mucin-type O-glycan No 32 + H2O → released mucin-type O-glycan No 83 + L-fucose | extracellular | - | 411460.6.peg.1649 or 411460.6.peg.1986 or 411460.6.peg.2451 | -
BGALASE_OGLYCAN138e: Beta-galactosidase, mucin-type O-glycans, extracellular | released mucin-type O-glycan No 83 + H2O → released mucin-type O-glycan No 154 + D-Galactose | extracellular | - | 411460.6.peg.1580 or 411460.6.peg.1891 or 411460.6.peg.1925 or 411460.6.peg.2024 | -
BHEXNACASE_OGLYCAN51e: Beta-N-acetylhexosaminidase, mucin-type O-glycans, extracellular | released mucin-type O-glycan No 154 + H2O → N-acetyl-D-glucosamine + released F1alpha antigen | extracellular | - | 411460.6.peg.22 or 411460.6.peg.1627 or 411460.6.peg.2034 | -
BHEXNACASE_OGLYCAN86e: Beta-N-acetylhexosaminidase, mucin-type O-glycans, extracellular | released mucin-type O-glycan No 83 + H2O → released mucin-type O-glycan No 46 + N-acetyl-D-glucosamine | extracellular | - | 411460.6.peg.22 or 411460.6.peg.1627 or 411460.6.peg.2034 | -
FUCASE_OGLYCAN224e: Alpha-L-fucosidase, mucin-type O-glycans, extracellular | released mucin-type O-glycan No 98 + H2O → released mucin-type O-glycan No 113 + L-fucose | extracellular | - | 411460.6.peg.1649 or 411460.6.peg.1986 or 411460.6.peg.2451 | -
BGALASE_OGLYCAN84e: Beta-galactosidase, mucin-type O-glycans, extracellular | released mucin-type O-glycan No 113 + H2O → released mucin-type O-glycan No 163 + D-Galactose | extracellular | - | 411460.6.peg.1580 or 411460.6.peg.1891 or 411460.6.peg.1925 or 411460.6.peg.2024 | -
BGALASE_OGLYCAN97e: Beta-galactosidase, mucin-type O-glycans, extracellular | released mucin-type O-glycan No 163 + H2O → released mucin-type O-glycan No 154 + D-Galactose | extracellular | - | 411460.6.peg.1580 or 411460.6.peg.1891 or 411460.6.peg.1925 or 411460.6.peg.2024 | -
BGALASE_OGLYCAN85e: Beta-galactosidase, mucin-type O-glycans, extracellular | released mucin-type O-glycan No 113 + H2O → released mucin-type O-glycan No 83 + D-Galactose | extracellular | - | 411460.6.peg.1580 or 411460.6.peg.1891 or 411460.6.peg.1925 or 411460.6.peg.2024 | -
FUCASE_OGLYCAN188e: Alpha-L-fucosidase, mucin-type O-glycans, extracellular | released mucin-type O-glycan No 55 + H2O → released mucin-type O-glycan No 99 + L-fucose | extracellular | - | 411460.6.peg.1649 or 411460.6.peg.1986 or 411460.6.peg.2451 | -
BGALASE_OGLYCAN147e: Beta-galactosidase, mucin-type O-glycans, extracellular | released mucin-type O-glycan No 99 + H2O → released mucin-type O-glycan No 161 + D-Galactose | extracellular | - | 411460.6.peg.1580 or 411460.6.peg.1891 or 411460.6.peg.1925 or 411460.6.peg.2024 | -
FUCASE_OGLYCAN145e: Alpha-L-fucosidase, mucin-type O-glycans, extracellular | released mucin-type O-glycan No 161 + H2O → released mucin-type O-glycan No 163 + L-fucose | extracellular | - | 411460.6.peg.1649 or 411460.6.peg.1986 or 411460.6.peg.2451 | -
FUCASE_OGLYCAN225e: Alpha-L-fucosidase, mucin-type O-glycans, extracellular | released mucin-type O-glycan No 99 + H2O → released mucin-type O-glycan No 113 + L-fucose | extracellular | - | 411460.6.peg.1649 or 411460.6.peg.1986 or 411460.6.peg.2451 | -
AGALASE_OGLYCAN79e: Alpha-galactosidase, mucin-type O-glycans, extracellular | Alpha-1,3-Galactose-N-acetylgalactosamine + H2O → N-acetyl-D-galactosamine + D-Galactose | extracellular | - | 411460.6.peg.1920 or 411460.6.peg.2203 | -
AGALNACASE_OGLYCAN118e: Alpha-N-acetylgalactosaminidase, mucin-type O-glycans, extracellular | released mucin-type O-glycan No 21 + H2O → released mucin-type O-glycan No 66 + N-acetyl-D-galactosamine | extracellular | - | 411460.6.peg.442 or 411460.6.peg.984 or 411460.6.peg.994 | -
BGALASE_OGLYCAN121e: Beta-galactosidase, mucin-type O-glycans, extracellular | released mucin-type O-glycan No 66 + H2O → released mucin-type O-glycan No 18 + D-Galactose | extracellular | - | 411460.6.peg.1580 or 411460.6.peg.1891 or 411460.6.peg.1925 or 411460.6.peg.2024 | -
BGALASE_OGLYCAN100e: Beta-galactosidase, mucin-type O-glycans, extracellular | released mucin-type O-glycan No 18 + H2O → released mucin-type O-glycan No 175 + D-Galactose | extracellular | - | 411460.6.peg.1580 or 411460.6.peg.1891 or 411460.6.peg.1925 or 411460.6.peg.2024 | -
BHEXNACASE_OGLYCAN64e: Beta-N-acetylhexosaminidase, mucin-type O-glycans, extracellular | released mucin-type O-glycan No 175 + H2O → released mucin-type O-glycan No 13 + N-acetyl-D-glucosamine | extracellular | - | 411460.6.peg.22 or 411460.6.peg.1627 or 411460.6.peg.2034 | -
BHEXNACASE_OGLYCAN46e: Beta-N-acetylhexosaminidase, mucin-type O-glycans, extracellular | released mucin-type O-glycan No 13 + H2O → released mucin-type O-glycan No 12 + N-acetyl-D-glucosamine | extracellular | - | 411460.6.peg.22 or 411460.6.peg.1627 or 411460.6.peg.2034 | -
BGALASE_OGLYCAN90e: Beta-galactosidase, mucin-type O-glycans, extracellular | released mucin-type O-glycan No 12 + H2O → Beta-1,3-N-acetylglucosamine-N-acetylgalactosamine + D-Galactose | extracellular | - | 411460.6.peg.1580 or 411460.6.peg.1891 or 411460.6.peg.1925 or 411460.6.peg.2024 | -
BHEXNACASE_OGLYCAN89e: Beta-N-acetylhexosaminidase, mucin-type O-glycans, extracellular | Beta-1,3-N-acetylglucosamine-N-acetylgalactosamine + H2O → N-acetyl-D-galactosamine + N-acetyl-D-glucosamine | extracellular | - | 411460.6.peg.22 or 411460.6.peg.1627 or 411460.6.peg.2034 | -
BHEXNACASE_OGLYCAN65e: Beta-N-acetylhexosaminidase, mucin-type O-glycans, extracellular | released mucin-type O-glycan No 175 + H2O → released mucin-type O-glycan No 185 + N-acetyl-D-glucosamine | extracellular | - | 411460.6.peg.22 or 411460.6.peg.1627 or 411460.6.peg.2034 | -
BHEXNACASE_OGLYCAN73e: Beta-N-acetylhexosaminidase, mucin-type O-glycans, extracellular | released mucin-type O-glycan No 185 + H2O → released mucin-type O-glycan No 12 + N-acetyl-D-glucosamine | extracellular | - | 411460.6.peg.22 or 411460.6.peg.1627 or 411460.6.peg.2034 | -
BHEXNACASE_OGLYCAN74e: Beta-N-acetylhexosaminidase, mucin-type O-glycans, extracellular | released mucin-type O-glycan No 18 + H2O → released mucin-type O-glycan No 14 + N-acetyl-D-glucosamine | extracellular | - | 411460.6.peg.22 or 411460.6.peg.1627 or 411460.6.peg.2034 | -
BGALASE_OGLYCAN96e: Beta-galactosidase, mucin-type O-glycans, extracellular | released mucin-type O-glycan No 14 + H2O → released mucin-type O-glycan No 13 + D-Galactose | extracellular | - | 411460.6.peg.1580 or 411460.6.peg.1891 or 411460.6.peg.1925 or 411460.6.peg.2024 | -
BGALASE_OGLYCAN122e: Beta-galactosidase, mucin-type O-glycans, extracellular | released mucin-type O-glycan No 66 + H2O → released mucin-type O-glycan No 166 + D-Galactose | extracellular | - | 411460.6.peg.1580 or 411460.6.peg.1891 or 411460.6.peg.1925 or 411460.6.peg.2024 | -
BGALASE_OGLYCAN99e: Beta-galactosidase, mucin-type O-glycans, extracellular | released mucin-type O-glycan No 166 + H2O → released mucin-type O-glycan No 175 + D-Galactose | extracellular | - | 411460.6.peg.1580 or 411460.6.peg.1891 or 411460.6.peg.1925 or 411460.6.peg.2024 | -
BHEXNACASE_OGLYCAN55e: Beta-N-acetylhexosaminidase, mucin-type O-glycans, extracellular | released mucin-type O-glycan No 166 + H2O → released mucin-type O-glycan No 189 + N-acetyl-D-glucosamine | extracellular | - | 411460.6.peg.22 or 411460.6.peg.1627 or 411460.6.peg.2034 | -
AGALNACASE_OGLYCAN121e: Alpha-N-acetylgalactosaminidase, mucin-type O-glycans, extracellular | released mucin-type O-glycan No 37 + H2O → released mucin-type O-glycan No 30 + N-acetyl-D-galactosamine | extracellular | - | 411460.6.peg.442 or 411460.6.peg.984 or 411460.6.peg.994 | -
AGALNACASE_OGLYCAN122e: Alpha-N-acetylgalactosaminidase, mucin-type O-glycans, extracellular | released mucin-type O-glycan No 38 + H2O → released mucin-type O-glycan No 30 + N-acetyl-D-galactosamine | extracellular | - | 411460.6.peg.442 or 411460.6.peg.984 or 411460.6.peg.994 | -
AGALNACASE_OGLYCAN123e: Alpha-N-acetylgalactosaminidase, mucin-type O-glycans, extracellular | released mucin-type O-glycan No 41 + H2O → released mucin-type O-glycan No 32 + N-acetyl-D-galactosamine | extracellular | - | 411460.6.peg.442 or 411460.6.peg.984 or 411460.6.peg.994 | -
AGALNACASE_OGLYCAN133e: Alpha-N-acetylgalactosaminidase, mucin-type O-glycans, extracellular | released mucin-type O-glycan No 7 + H2O → released mucin-type O-glycan No 63 + N-acetyl-D-galactosamine | extracellular | - | 411460.6.peg.442 or 411460.6.peg.984 or 411460.6.peg.994 | -
FUCASE_OGLYCAN195e: Alpha-L-fucosidase, mucin-type O-glycans, extracellular | released mucin-type O-glycan No 63 + H2O → released mucin-type O-glycan No 81 + L-fucose | extracellular | - | 411460.6.peg.1649 or 411460.6.peg.1986 or 411460.6.peg.2451 | -
BGALASE_OGLYCAN136e: Beta-galactosidase, mucin-type O-glycans, extracellular | released mucin-type O-glycan No 81 + H2O → released mucin-type O-glycan No 152 + D-Galactose | extracellular | - | 411460.6.peg.1580 or 411460.6.peg.1891 or 411460.6.peg.1925 or 411460.6.peg.2024 | -
BHEXNACASE_OGLYCAN50e: Beta-N-acetylhexosaminidase, mucin-type O-glycans, extracellular | released mucin-type O-glycan No 152 + H2O → released mucin-type O-glycan No 10 + N-acetyl-D-glucosamine | extracellular | - | 411460.6.peg.22 or 411460.6.peg.1627 or 411460.6.peg.2034 | -
SIAASE_OGLYCAN97e: Sialidase, mucin-type O-glycans, extracellular | released mucin-type O-glycan No 10 + H2O → released mucin-type O-glycan No 3 + N-acetylneuraminate | extracellular | - | 411460.6.peg.395 or 411460.6.peg.1279 | -
BGALASE_OGLYCAN108e: Beta-galactosidase, mucin-type O-glycans, extracellular | released mucin-type O-glycan No 3 + H2O → released mucin-type O-glycan No 2 + D-Galactose | extracellular | - | 411460.6.peg.1580 or 411460.6.peg.1891 or 411460.6.peg.1925 or 411460.6.peg.2024 | -
BHEXNACASE_OGLYCAN77e: Beta-N-acetylhexosaminidase, mucin-type O-glycans, extracellular | released mucin-type O-glycan No 2 + H2O → N-acetyl-D-glucosamine + Alpha-2,6-N-acetylneuraminate-N-acetylgalactosamine | extracellular | - | 411460.6.peg.22 or 411460.6.peg.1627 or 411460.6.peg.2034 | -
SIAASE_OGLYCAN181e: Sialidase, mucin-type O-glycans, extracellular | Alpha-2,6-N-acetylneuraminate-N-acetylgalactosamine + H2O → N-acetyl-D-galactosamine + N-acetylneuraminate | extracellular | - | 411460.6.peg.395 or 411460.6.peg.1279 | -
SIAASE_OGLYCAN146e: Sialidase, mucin-type O-glycans, extracellular | released mucin-type O-glycan No 2 + H2O → N-acetylneuraminate + Beta-1,3-N-acetylglucosamine-N-acetylgalactosamine | extracellular | - | 411460.6.peg.395 or 411460.6.peg.1279 | -
SIAASE_OGLYCAN147e: Sialidase, mucin-type O-glycans, extracellular | released mucin-type O-glycan No 3 + H2O → released mucin-type O-glycan No 12 + N-acetylneuraminate | extracellular | - | 411460.6.peg.395 or 411460.6.peg.1279 | -
SIAASE_OGLYCAN98e: Sialidase, mucin-type O-glycans, extracellular | released mucin-type O-glycan No 10 + H2O → released mucin-type O-glycan No 116 + N-acetylneuraminate | extracellular | - | 411460.6.peg.395 or 411460.6.peg.1279 | -
SIAASE_OGLYCAN99e: Sialidase, mucin-type O-glycans, extracellular | released mucin-type O-glycan No 116 + H2O → released mucin-type O-glycan No 12 + N-acetylneuraminate | extracellular | - | 411460.6.peg.395 or 411460.6.peg.1279 | -
SIAASE_OGLYCAN122e: Sialidase, mucin-type O-glycans, extracellular | released mucin-type O-glycan No 152 + H2O → released mucin-type O-glycan No 150 + N-acetylneuraminate | extracellular | - | 411460.6.peg.395 or 411460.6.peg.1279 | -
BHEXNACASE_OGLYCAN48e: Beta-N-acetylhexosaminidase, mucin-type O-glycans, extracellular | released mucin-type O-glycan No 150 + H2O → released mucin-type O-glycan No 116 + N-acetyl-D-glucosamine | extracellular | - | 411460.6.peg.22 or 411460.6.peg.1627 or 411460.6.peg.2034 | -
SIAASE_OGLYCAN120e: Sialidase, mucin-type O-glycans, extracellular | released mucin-type O-glycan No 150 + H2O → released mucin-type O-glycan No 13 + N-acetylneuraminate | extracellular | - | 411460.6.peg.395 or 411460.6.peg.1279 | -
SIAASE_OGLYCAN123e: Sialidase, mucin-type O-glycans, extracellular | released mucin-type O-glycan No 152 + H2O → released mucin-type O-glycan No 151 + N-acetylneuraminate | extracellular | - | 411460.6.peg.395 or 411460.6.peg.1279 | -
BHEXNACASE_OGLYCAN49e: Beta-N-acetylhexosaminidase, mucin-type O-glycans, extracellular | released mucin-type O-glycan No 151 + H2O → released mucin-type O-glycan No 3 + N-acetyl-D-glucosamine | extracellular | - | 411460.6.peg.22 or 411460.6.peg.1627 or 411460.6.peg.2034 | -
SIAASE_OGLYCAN121e: Sialidase, mucin-type O-glycans, extracellular | released mucin-type O-glycan No 151 + H2O → released mucin-type O-glycan No 13 + N-acetylneuraminate | extracellular | - | 411460.6.peg.395 or 411460.6.peg.1279 | -
SIAASE_OGLYCAN170e: Sialidase, mucin-type O-glycans, extracellular | released mucin-type O-glycan No 81 + H2O → released mucin-type O-glycan No 120 + N-acetylneuraminate | extracellular | - | 411460.6.peg.395 or 411460.6.peg.1279 | -
BGALASE_OGLYCAN88e: Beta-galactosidase, mucin-type O-glycans, extracellular | released mucin-type O-glycan No 120 + H2O → released mucin-type O-glycan No 150 + D-Galactose | extracellular | - | 411460.6.peg.1580 or 411460.6.peg.1891 or 411460.6.peg.1925 or 411460.6.peg.2024 | -
SIAASE_OGLYCAN103e: Sialidase, mucin-type O-glycans, extracellular | released mucin-type O-glycan No 120 + H2O → released mucin-type O-glycan No 14 + N-acetylneuraminate | extracellular | - | 411460.6.peg.395 or 411460.6.peg.1279 | -
SIAASE_OGLYCAN171e: Sialidase, mucin-type O-glycans, extracellular | released mucin-type O-glycan No 81 + H2O → released mucin-type O-glycan No 4 + N-acetylneuraminate | extracellular | - | 411460.6.peg.395 or 411460.6.peg.1279 | -
BGALASE_OGLYCAN113e: Beta-galactosidase, mucin-type O-glycans, extracellular | released mucin-type O-glycan No 4 + H2O → released mucin-type O-glycan No 151 + D-Galactose | extracellular | - | 411460.6.peg.1580 or 411460.6.peg.1891 or 411460.6.peg.1925 or 411460.6.peg.2024 | -
SIAASE_OGLYCAN149e: Sialidase, mucin-type O-glycans, extracellular | released mucin-type O-glycan No 4 + H2O → released mucin-type O-glycan No 14 + N-acetylneuraminate | extracellular | - | 411460.6.peg.395 or 411460.6.peg.1279 | -
SIAASE_OGLYCAN160e: Sialidase, mucin-type O-glycans, extracellular | released mucin-type O-glycan No 63 + H2O → released mucin-type O-glycan No 118 + N-acetylneuraminate | extracellular | - | 411460.6.peg.395 or 411460.6.peg.1279 | -
FUCASE_OGLYCAN119e: Alpha-L-fucosidase, mucin-type O-glycans, extracellular | released mucin-type O-glycan No 118 + H2O → released mucin-type O-glycan No 120 + L-fucose | extracellular | - | 411460.6.peg.1649 or 411460.6.peg.1986 or 411460.6.peg.2451 | -
SIAASE_OGLYCAN101e: Sialidase, mucin-type O-glycans, extracellular | released mucin-type O-glycan No 118 + H2O → released mucin-type O-glycan No 108 + N-acetylneuraminate | extracellular | - | 411460.6.peg.395 or 411460.6.peg.1279 | -
FUCASE_OGLYCAN118e: Alpha-L-fucosidase, mucin-type O-glycans, extracellular | released mucin-type O-glycan No 108 + H2O → released mucin-type O-glycan No 14 + L-fucose | extracellular | - | 411460.6.peg.1649 or 411460.6.peg.1986 or 411460.6.peg.2451 | -
SIAASE_OGLYCAN161e: Sialidase, mucin-type O-glycans, extracellular | released mucin-type O-glycan No 63 + H2O → released mucin-type O-glycan No 119 + N-acetylneuraminate | extracellular | - | 411460.6.peg.395 or 411460.6.peg.1279 | -
FUCASE_OGLYCAN120e: Alpha-L-fucosidase, mucin-type O-glycans, extracellular | released mucin-type O-glycan No 119 + H2O → released mucin-type O-glycan No 4 + L-fucose | extracellular | - | 411460.6.peg.1649 or 411460.6.peg.1986 or 411460.6.peg.2451 | -
SIAASE_OGLYCAN102e: Sialidase, mucin-type O-glycans, extracellular | released mucin-type O-glycan No 119 + H2O → released mucin-type O-glycan No 108 + N-acetylneuraminate | extracellular | - | 411460.6.peg.395 or 411460.6.peg.1279 | -
AGALNACASE_OGLYCAN141e: Alpha-N-acetylgalactosaminidase, mucin-type O-glycans, extracellular | released mucin-type O-glycan No 9 + H2O → released mucin-type O-glycan No 59 + N-acetyl-D-galactosamine | extracellular | - | 411460.6.peg.442 or 411460.6.peg.984 or 411460.6.peg.994 | -
AGALNACASE_OGLYCAN126e: Alpha-N-acetylgalactosaminidase, mucin-type O-glycans, extracellular | released mucin-type O-glycan No 59 + H2O → released mucin-type O-glycan No 67 + N-acetyl-D-galactosamine | extracellular | - | 411460.6.peg.442 or 411460.6.peg.984 or 411460.6.peg.994 | -
FUCASE_OGLYCAN197e: Alpha-L-fucosidase, mucin-type O-glycans, extracellular | released mucin-type O-glycan No 67 + H2O → released mucin-type O-glycan No 65 + L-fucose | extracellular | - | 411460.6.peg.1649 or 411460.6.peg.1986 or 411460.6.peg.2451 | -
BGALASE_OGLYCAN120e: Beta-galactosidase, mucin-type O-glycans, extracellular | released mucin-type O-glycan No 65 + H2O → released mucin-type O-glycan No 178 + D-Galactose | extracellular | - | 411460.6.peg.1580 or 411460.6.peg.1891 or 411460.6.peg.1925 or 411460.6.peg.2024 | -
BHEXNACASE_OGLYCAN68e: Beta-N-acetylhexosaminidase, mucin-type O-glycans, extracellular | released mucin-type O-glycan No 178 + H2O → released mucin-type O-glycan No 188 + N-acetyl-D-glucosamine | extracellular | - | 411460.6.peg.22 or 411460.6.peg.1627 or 411460.6.peg.2034 | -
SIAASE_OGLYCAN140e: Sialidase, mucin-type O-glycans, extracellular | released mucin-type O-glycan No 188 + H2O → released mucin-type O-glycan No 186 + N-acetylneuraminate | extracellular | - | 411460.6.peg.395 or 411460.6.peg.1279 | -
SIAASE_OGLYCAN138e: Sialidase, mucin-type O-glycans, extracellular | released mucin-type O-glycan No 186 + H2O → released mucin-type O-glycan No 189 + N-acetylneuraminate | extracellular | - | 411460.6.peg.395 or 411460.6.peg.1279 | -
SIAASE_OGLYCAN141e: Sialidase, mucin-type O-glycans, extracellular | released mucin-type O-glycan No 188 + H2O → released mucin-type O-glycan No 187 + N-acetylneuraminate | extracellular | - | 411460.6.peg.395 or 411460.6.peg.1279 | -
SIAASE_OGLYCAN139e: Sialidase, mucin-type O-glycans, extracellular | released mucin-type O-glycan No 187 + H2O → released mucin-type O-glycan No 189 + N-acetylneuraminate | extracellular | - | 411460.6.peg.395 or 411460.6.peg.1279 | -
SIAASE_OGLYCAN132e: Sialidase, mucin-type O-glycans, extracellular | released mucin-type O-glycan No 178 + H2O → released mucin-type O-glycan No 164 + N-acetylneuraminate | extracellular | - | 411460.6.peg.395 or 411460.6.peg.1279 | -
BGALASE_OGLYCAN98e: Beta-galactosidase, mucin-type O-glycans, extracellular | released mucin-type O-glycan No 164 + H2O → released mucin-type O-glycan No 174 + D-Galactose | extracellular | - | 411460.6.peg.1580 or 411460.6.peg.1891 or 411460.6.peg.1925 or 411460.6.peg.2024 | -
BHEXNACASE_OGLYCAN62e: Beta-N-acetylhexosaminidase, mucin-type O-glycans, extracellular | released mucin-type O-glycan No 174 + H2O → released mucin-type O-glycan No 151 + N-acetyl-D-glucosamine | extracellular | - | 411460.6.peg.22 or 411460.6.peg.1627 or 411460.6.peg.2034 | -
BHEXNACASE_OGLYCAN63e: Beta-N-acetylhexosaminidase, mucin-type O-glycans, extracellular | released mucin-type O-glycan No 174 + H2O → released mucin-type O-glycan No 183 + N-acetyl-D-glucosamine | extracellular | - | 411460.6.peg.22 or 411460.6.peg.1627 or 411460.6.peg.2034 | -
BHEXNACASE_OGLYCAN72e: Beta-N-acetylhexosaminidase, mucin-type O-glycans, extracellular | released mucin-type O-glycan No 183 + H2O → released mucin-type O-glycan No 3 + N-acetyl-D-glucosamine | extracellular | - | 411460.6.peg.22 or 411460.6.peg.1627 or 411460.6.peg.2034 | -
SIAASE_OGLYCAN137e: Sialidase, mucin-type O-glycans, extracellular | released mucin-type O-glycan No 183 + H2O → released mucin-type O-glycan No 185 + N-acetylneuraminate | extracellular | - | 411460.6.peg.395 or 411460.6.peg.1279 | -
SIAASE_OGLYCAN130e: Sialidase, mucin-type O-glycans, extracellular | released mucin-type O-glycan No 174 + H2O → released mucin-type O-glycan No 175 + N-acetylneuraminate | extracellular | - | 411460.6.peg.395 or 411460.6.peg.1279 | -
BHEXNACASE_OGLYCAN53e: Beta-N-acetylhexosaminidase, mucin-type O-glycans, extracellular | released mucin-type O-glycan No 164 + H2O → released mucin-type O-glycan No 186 + N-acetyl-D-glucosamine | extracellular | - | 411460.6.peg.22 or 411460.6.peg.1627 or 411460.6.peg.2034 | -
SIAASE_OGLYCAN125e: Sialidase, mucin-type O-glycans, extracellular | released mucin-type O-glycan No 164 + H2O → released mucin-type O-glycan No 166 + N-acetylneuraminate | extracellular | - | 411460.6.peg.395 or 411460.6.peg.1279 | -
SIAASE_OGLYCAN133e: Sialidase, mucin-type O-glycans, extracellular | released mucin-type O-glycan No 178 + H2O → released mucin-type O-glycan No 165 + N-acetylneuraminate | extracellular | - | 411460.6.peg.395 or 411460.6.peg.1279 | -
BHEXNACASE_OGLYCAN54e: Beta-N-acetylhexosaminidase, mucin-type O-glycans, extracellular | released mucin-type O-glycan No 165 + H2O → released mucin-type O-glycan No 187 + N-acetyl-D-glucosamine | extracellular | - | 411460.6.peg.22 or 411460.6.peg.1627 or 411460.6.peg.2034 | -
SIAASE_OGLYCAN126e: Sialidase, mucin-type O-glycans, extracellular | released mucin-type O-glycan No 165 + H2O → released mucin-type O-glycan No 166 + N-acetylneuraminate | extracellular | - | 411460.6.peg.395 or 411460.6.peg.1279 | -
SIAASE_OGLYCAN163e: Sialidase, mucin-type O-glycans, extracellular | released mucin-type O-glycan No 65 + H2O → released mucin-type O-glycan No 100 + N-acetylneuraminate | extracellular | - | 411460.6.peg.395 or 411460.6.peg.1279 | -
BGALASE_OGLYCAN75e: Beta-galactosidase, mucin-type O-glycans, extracellular | released mucin-type O-glycan No 100 + H2O → released mucin-type O-glycan No 5 + D-Galactose | extracellular | - | 411460.6.peg.1580 or 411460.6.peg.1891 or 411460.6.peg.1925 or 411460.6.peg.2024 | -
BGALASE_OGLYCAN117e: Beta-galactosidase, mucin-type O-glycans, extracellular | released mucin-type O-glycan No 5 + H2O → released mucin-type O-glycan No 174 + D-Galactose | extracellular | - | 411460.6.peg.1580 or 411460.6.peg.1891 or 411460.6.peg.1925 or 411460.6.peg.2024 | -
BHEXNACASE_OGLYCAN83e: Beta-N-acetylhexosaminidase, mucin-type O-glycans, extracellular | released mucin-type O-glycan No 5 + H2O → released mucin-type O-glycan No 4 + N-acetyl-D-glucosamine | extracellular | - | 411460.6.peg.22 or 411460.6.peg.1627 or 411460.6.peg.2034 | -
SIAASE_OGLYCAN157e: Sialidase, mucin-type O-glycans, extracellular | released mucin-type O-glycan No 5 + H2O → released mucin-type O-glycan No 18 + N-acetylneuraminate | extracellular | - | 411460.6.peg.395 or 411460.6.peg.1279 | -
BGALASE_OGLYCAN76e: Beta-galactosidase, mucin-type O-glycans, extracellular | released mucin-type O-glycan No 100 + H2O → released mucin-type O-glycan No 164 + D-Galactose | extracellular | - | 411460.6.peg.1580 or 411460.6.peg.1891 or 411460.6.peg.1925 or 411460.6.peg.2024 | -
SIAASE_OGLYCAN91e: Sialidase, mucin-type O-glycans, extracellular | released mucin-type O-glycan No 100 + H2O → released mucin-type O-glycan No 66 + N-acetylneuraminate | extracellular | - | 411460.6.peg.395 or 411460.6.peg.1279 | -
SIAASE_OGLYCAN164e: Sialidase, mucin-type O-glycans, extracellular | released mucin-type O-glycan No 65 + H2O → released mucin-type O-glycan No 126 + N-acetylneuraminate | extracellular | - | 411460.6.peg.395 or 411460.6.peg.1279 | -
BGALASE_OGLYCAN89e: Beta-galactosidase, mucin-type O-glycans, extracellular | released mucin-type O-glycan No 126 + H2O → released mucin-type O-glycan No 165 + D-Galactose | extracellular | - | 411460.6.peg.1580 or 411460.6.peg.1891 or 411460.6.peg.1925 or 411460.6.peg.2024 | -
SIAASE_OGLYCAN108e: Sialidase, mucin-type O-glycans, extracellular | released mucin-type O-glycan No 126 + H2O → released mucin-type O-glycan No 66 + N-acetylneuraminate | extracellular | - | 411460.6.peg.395 or 411460.6.peg.1279 | -
SIAASE_OGLYCAN165e: Sialidase, mucin-type O-glycans, extracellular | released mucin-type O-glycan No 67 + H2O → released mucin-type O-glycan No 64 + N-acetylneuraminate | extracellular | - | 411460.6.peg.395 or 411460.6.peg.1279 | -
BGALASE_OGLYCAN119e: Beta-galactosidase, mucin-type O-glycans, extracellular | released mucin-type O-glycan No 64 + H2O → released mucin-type O-glycan No 176 + D-Galactose | extracellular | - | 411460.6.peg.1580 or 411460.6.peg.1891 or 411460.6.peg.1925 or 411460.6.peg.2024 | -
BHEXNACASE_OGLYCAN66e: Beta-N-acetylhexosaminidase, mucin-type O-glycans, extracellular | released mucin-type O-glycan No 176 + H2O → released mucin-type O-glycan No 119 + N-acetyl-D-glucosamine | extracellular | - | 411460.6.peg.22 or 411460.6.peg.1627 or 411460.6.peg.2034 | -
FUCASE_OGLYCAN148e: Alpha-L-fucosidase, mucin-type O-glycans, extracellular | released mucin-type O-glycan No 176 + H2O → released mucin-type O-glycan No 5 + L-fucose | extracellular | - | 411460.6.peg.1649 or 411460.6.peg.1986 or 411460.6.peg.2451 | -
SIAASE_OGLYCAN131e: Sialidase, mucin-type O-glycans, extracellular | released mucin-type O-glycan No 176 + H2O → released mucin-type O-glycan No 177 + N-acetylneuraminate | extracellular | - | 411460.6.peg.395 or 411460.6.peg.1279 | -
BHEXNACASE_OGLYCAN67e: Beta-N-acetylhexosaminidase, mucin-type O-glycans, extracellular | released mucin-type O-glycan No 177 + H2O → released mucin-type O-glycan No 108 + N-acetyl-D-glucosamine | extracellular | - | 411460.6.peg.22 or 411460.6.peg.1627 or 411460.6.peg.2034 | -
FUCASE_OGLYCAN149e: Alpha-L-fucosidase, mucin-type O-glycans, extracellular | released mucin-type O-glycan No 177 + H2O → released mucin-type O-glycan No 18 + L-fucose | extracellular | - | 411460.6.peg.1649 or 411460.6.peg.1986 or 411460.6.peg.2451 | -
FUCASE_OGLYCAN196e: Alpha-L-fucosidase, mucin-type O-glycans, extracellular | released mucin-type O-glycan No 64 + H2O → released mucin-type O-glycan No 100 + L-fucose | extracellular | - | 411460.6.peg.1649 or 411460.6.peg.1986 or 411460.6.peg.2451 | -
SIAASE_OGLYCAN162e: Sialidase, mucin-type O-glycans, extracellular | released mucin-type O-glycan No 64 + H2O → released mucin-type O-glycan No 68 + N-acetylneuraminate | extracellular | - | 411460.6.peg.395 or 411460.6.peg.1279 | -
BGALASE_OGLYCAN123e: Beta-galactosidase, mucin-type O-glycans, extracellular | released mucin-type O-glycan No 68 + H2O → released mucin-type O-glycan No 177 + D-Galactose | extracellular | - | 411460.6.peg.1580 or 411460.6.peg.1891 or 411460.6.peg.1925 or 411460.6.peg.2024 | -
FUCASE_OGLYCAN198e: Alpha-L-fucosidase, mucin-type O-glycans, extracellular | released mucin-type O-glycan No 68 + H2O → released mucin-type O-glycan No 66 + L-fucose | extracellular | - | 411460.6.peg.1649 or 411460.6.peg.1986 or 411460.6.peg.2451 | -
SIAASE_OGLYCAN166e: Sialidase, mucin-type O-glycans, extracellular | released mucin-type O-glycan No 67 + H2O → released mucin-type O-glycan No 162 + N-acetylneuraminate | extracellular | - | 411460.6.peg.395 or 411460.6.peg.1279 | -
FUCASE_OGLYCAN146e: Alpha-L-fucosidase, mucin-type O-glycans, extracellular | released mucin-type O-glycan No 162 + H2O → released mucin-type O-glycan No 126 + L-fucose | extracellular | - | 411460.6.peg.1649 or 411460.6.peg.1986 or 411460.6.peg.2451 | -
SIAASE_OGLYCAN124e: Sialidase, mucin-type O-glycans, extracellular | released mucin-type O-glycan No 162 + H2O → released mucin-type O-glycan No 68 + N-acetylneuraminate | extracellular | - | 411460.6.peg.395 or 411460.6.peg.1279 | -
FUCASE_OGLYCAN191e: Alpha-L-fucosidase, mucin-type O-glycans, extracellular | released mucin-type O-glycan No 59 + H2O → released mucin-type O-glycan No 8 + L-fucose | extracellular | - | 411460.6.peg.1649 or 411460.6.peg.1986 or 411460.6.peg.2451 | -
AGALNACASE_OGLYCAN140e: Alpha-N-acetylgalactosaminidase, mucin-type O-glycans, extracellular | released mucin-type O-glycan No 8 + H2O → released mucin-type O-glycan No 65 + N-acetyl-D-galactosamine | extracellular | - | 411460.6.peg.442 or 411460.6.peg.984 or 411460.6.peg.994 | -
SIAASE_OGLYCAN174e: Sialidase, mucin-type O-glycans, extracellular | released mucin-type O-glycan No 8 + H2O → released mucin-type O-glycan No 101 + N-acetylneuraminate | extracellular | - | 411460.6.peg.395 or 411460.6.peg.1279 | -
AGALNACASE_OGLYCAN72e: Alpha-N-acetylgalactosaminidase, mucin-type O-glycans, extracellular | released mucin-type O-glycan No 101 + H2O → released mucin-type O-glycan No 100 + N-acetyl-D-galactosamine | extracellular | - | 411460.6.peg.442 or 411460.6.peg.984 or 411460.6.peg.994 | -
BGALASE_OGLYCAN77e: Beta-galactosidase, mucin-type O-glycans, extracellular | released mucin-type O-glycan No 101 + H2O → released mucin-type O-glycan No 167 + D-Galactose | extracellular | - | 411460.6.peg.1580 or 411460.6.peg.1891 or 411460.6.peg.1925 or 411460.6.peg.2024 | -
AGALNACASE_OGLYCAN99e: Alpha-N-acetylgalactosaminidase, mucin-type O-glycans, extracellular | released mucin-type O-glycan No 167 + H2O → released mucin-type O-glycan No 5 + N-acetyl-D-galactosamine | extracellular | - | 411460.6.peg.442 or 411460.6.peg.984 or 411460.6.peg.994 | -
BHEXNACASE_OGLYCAN56e: Beta-N-acetylhexosaminidase, mucin-type O-glycans, extracellular | released mucin-type O-glycan No 167 + H2O → released mucin-type O-glycan No 124 + N-acetyl-D-glucosamine | extracellular | - | 411460.6.peg.22 or 411460.6.peg.1627 or 411460.6.peg.2034 | -
AGALNACASE_OGLYCAN81e: Alpha-N-acetylgalactosaminidase, mucin-type O-glycans, extracellular | released mucin-type O-glycan No 124 + H2O → released mucin-type O-glycan No 4 + N-acetyl-D-galactosamine | extracellular | - | 411460.6.peg.442 or 411460.6.peg.984 or 411460.6.peg.994 | -
SIAASE_OGLYCAN107e: Sialidase, mucin-type O-glycans, extracellular | released mucin-type O-glycan No 124 + H2O → released mucin-type O-glycan No 20 + N-acetylneuraminate | extracellular | - | 411460.6.peg.395 or 411460.6.peg.1279 | -
AGALNACASE_OGLYCAN117e: Alpha-N-acetylgalactosaminidase, mucin-type O-glycans, extracellular | released mucin-type O-glycan No 20 + H2O → released mucin-type O-glycan No 14 + N-acetyl-D-galactosamine | extracellular | - | 411460.6.peg.442 or 411460.6.peg.984 or 411460.6.peg.994 | -
SIAASE_OGLYCAN127e: Sialidase, mucin-type O-glycans, extracellular | released mucin-type O-glycan No 167 + H2O → released mucin-type O-glycan No 16 + N-acetylneuraminate | extracellular | - | 411460.6.peg.395 or 411460.6.peg.1279 | -
AGALNACASE_OGLYCAN102e: Alpha-N-acetylgalactosaminidase, mucin-type O-glycans, extracellular | released mucin-type O-glycan No 16 + H2O → released mucin-type O-glycan No 18 + N-acetyl-D-galactosamine | extracellular | - | 411460.6.peg.442 or 411460.6.peg.984 or 411460.6.peg.994 | -
BHEXNACASE_OGLYCAN59e: Beta-N-acetylhexosaminidase, mucin-type O-glycans, extracellular | released mucin-type O-glycan No 16 + H2O → released mucin-type O-glycan No 20 + N-acetyl-D-glucosamine | extracellular | - | 411460.6.peg.22 or 411460.6.peg.1627 or 411460.6.peg.2034 | -
SIAASE_OGLYCAN92e: Sialidase, mucin-type O-glycans, extracellular | released mucin-type O-glycan No 101 + H2O → released mucin-type O-glycan No 58 + N-acetylneuraminate | extracellular | - | 411460.6.peg.395 or 411460.6.peg.1279 | -
AGALNACASE_OGLYCAN125e: Alpha-N-acetylgalactosaminidase, mucin-type O-glycans, extracellular | released mucin-type O-glycan No 58 + H2O → released mucin-type O-glycan No 66 + N-acetyl-D-galactosamine | extracellular | - | 411460.6.peg.442 or 411460.6.peg.984 or 411460.6.peg.994 | -
BGALASE_OGLYCAN116e: Beta-galactosidase, mucin-type O-glycans, extracellular | released mucin-type O-glycan No 58 + H2O → released mucin-type O-glycan No 16 + D-Galactose | extracellular | - | 411460.6.peg.1580 or 411460.6.peg.1891 or 411460.6.peg.1925 or 411460.6.peg.2024 | -
SIAASE_OGLYCAN175e: Sialidase, mucin-type O-glycans, extracellular | released mucin-type O-glycan No 8 + H2O → released mucin-type O-glycan No 132 + N-acetylneuraminate | extracellular | - | 411460.6.peg.395 or 411460.6.peg.1279 | -
AGALNACASE_OGLYCAN87e: Alpha-N-acetylgalactosaminidase, mucin-type O-glycans, extracellular | released mucin-type O-glycan No 132 + H2O → released mucin-type O-glycan No 126 + N-acetyl-D-galactosamine | extracellular | - | 411460.6.peg.442 or 411460.6.peg.984 or 411460.6.peg.994 | -